AGORA2 Streptococcus pneumoniae GA47502: genome-scale metabolic model of Streptococcus pneumoniae GA47502 (version 2.01)
AGORA2 reconstructs the metabolism of human-associated microbes: drafts from KBase/ModelSEED refined with the DEMETER pipeline (Heinken et al. 2023, PMID 36658342).

The model has 1111 reactions, 952 metabolites and 631 genes. Metabolites by compartment: cytosol 809, extracellular space 143.

Subsystems (reactions, genes):
- Exchange/demand reaction: 155, 110
- Transport, extracellular: 145, 114
- Glycerophospholipid metabolism: 123, 14
- Fatty acid synthesis: 92, 3
- Nucleotide interconversion: 53, 23
- Cell wall biosynthesis: 52, 21
- Glycolysis/gluconeogenesis: 30, 29
- Folate metabolism: 23, 17
- Valine, leucine, and isoleucine metabolism: 22, 12
- Pyrimidine synthesis: 22, 15
- Methionine and cysteine metabolism: 20, 22
- Starch and sucrose metabolism: 20, 8
- Pentose phosphate pathway: 19, 17
- Ubiquinone and other terpenoid-quinone biosynthesis: 18, 1
- Peptide metabolism: 18, 2
- Pyruvate metabolism: 15, 18
- Aminosugar metabolism: 15, 18
- Arginine and proline metabolism: 13, 9
- CoA synthesis: 12, 8
- Vitamin B12 metabolism: 11, 1
- Purine synthesis: 11, 9
- Vitamin B2 metabolism: 11, 9
- Glycine, serine, alanine, and threonine metabolism: 11, 9
- Phenylalanine metabolism: 11, 12
- NAD metabolism: 11, 9
- Galactose metabolism: 10, 12
- Alanine and aspartate metabolism: 9, 10
- Terpenoid backbone biosynthesis: 9, 1
- Thiamine metabolism: 9, 12
- Lysine metabolism: 8, 7
- Tryptophan metabolism: 8, 11
- Plant polysaccharide degradation: 8, 1
- Purine catabolism: 7, 6
- Heme synthesis: 7, 2
- Fructose and mannose metabolism: 7, 7
- Pentose and glucuronate interconversions: 6, 4
- Glutamate metabolism: 6, 5
- Pyrimidine catabolism: 6, 6
- Cholesterol metabolism: 6, 2
- Glutathione metabolism: 5, 3
- Reactions with no subsystem: 5, 7
- Drug metabolism: 5, 3
- Squalene and cholesterol synthesis: 5, 5
- Vitamin B6 metabolism: 4, 5
- Nucleotide salvage pathway: 4, 4
- Urea cycle: 4, 2
- Tetrahydrobiopterin metabolism: 3, 2
- Hyaluronan metabolism: 3, 0
- Inositol phosphate metabolism: 3, 1
- Propanoate metabolism: 3, 4
- Tyrosine metabolism: 3, 4
- Butanoate metabolism: 2, 5
- Fatty acid oxidation: 2, 3
- Nucleotide sugar metabolism: 2, 2
- Lipopolysaccharide biosynthesis: 2, 2
- tRNA Charging: 2, 1
- ROS detoxification: 2, 2
- Benzoate degradation: 1, 1
- Ascorbate and aldarate metabolism: 1, 1
- Beta-alanine metabolism: 1, 0
- Biotin metabolism: 1, 3
- Citric acid cycle: 1, 0
- Miscellaneous: 1, 1
- Biosynthesis of siderophore group nonribosomal peptides: 1, 1
- Glyoxylate and dicarboxylate metabolism: 1, 1
- Oxidative phosphorylation: 1, 1
- Lipoate metabolism: 1, 1
- Others: 1, 2
- Sulfur metabolism: 1, 2
- Unassigned: 1, 4